# Exopolysaccharide biosynthesis - Brucella ceti TE10759-12
KEGG pathway bcet00543
Organism: Brucella ceti TE10759-12 (Prokaryotes > Bacteria > Alphaproteobacteria > Brucella)
Projected from a reference pathway through KEGG orthologs, so not all of it need apply to this organism.
Only part of this genome's gene assignments is listed here.
Class: Metabolism > Glycan biosynthesis and metabolism

[Genes]
* V910_100732: serine acetyltransferase [K00640; EC 2.3.1.30]
* mraY (V910_200810): phospho-N-acetylmuramoyl-pentapeptide-transferase [K02851; EC 2.7.8.33, 2.7.8.35]
